Sulfur metabolism in Methanosarcina barkeri MS
Subsystem of Methanosarcina barkeri MS_GCF_000970025.1.seed (wupeng1998/PEAR), a genome-scale metabolic model of Methanosarcina barkeri MS. It holds 5 reactions and 7 genes.
The model file names no subsystems; reactions are grouped by the subsystem or pathway that their identifiers have in BiGG, VMH, KEGG or MetaCyc, so a group may be only a fragment of its pathway.

1. adenosine 3',5'-bisphosphate,sulfite:oxidized-thioredoxin oxidoreductase (3'-phosphoadenosine-5'-phosphosulfate -forming) (rxn05239_c0), EC 1.8.4.8
   3-phosphoadenylylsulfate + trdrd -> Adenosine 3-5-bisphosphate + H+ + Sulfite + trdox  (cytosol)
   Genes: MSBRM_RS16885 or trxA or MSBRM_RS07165 or MSBRM_RS07050 or MSBRM_RS07650 or MSBRM_RS05280 or MSBRM_RS04375

2. Sulfite:oxygen oxidoreductase (rxn00383_c0), EC 1.8.3.1
   H2O + O2 + Sulfite -> H2O2 + Sulfate + H+  (cytosol)

3. Trithionate thiosulfohydrolase (rxn01415_c0), EC 3.12.1.1
   Sulfate + H+ + H2S2O3 -> Trithionate + H2O  (cytosol)

4. hydrogen-sulfide:NADP+ oxidoreductase (rxn00623_c0), EC 1.8.1.2, 1.8.2.2
   3 NADPH + 3 H+ + Sulfite -> 3 H2O + 3 NADP + H2S  (cytosol)

5. methylated-thiol:coenzyme M methyltransferase (rxn16843_c0), EC 2.1.1.251
   MTTL + CoM -> H+ + H2S + Methyl CoM  (cytosol)